Galactose metabolism in Lactobacillus crispatus 125 2 CHN
Subsystem of AGORA2 Lactobacillus crispatus 125 2 CHN, a genome-scale metabolic model of Lactobacillus crispatus 125 2 CHN, version 2.01. It holds 6 reactions and 14 genes.
Reactions are grouped by the subsystem they have in other AGORA2 strains.

1. b-galactosidase, EC 3.2.1.23
   H2O + Lactose -> D-Galactose + D-glucose  (cytoplasm)
   Genes: 575595.3.peg.691 or (575595.3.peg.694 and 575595.3.peg.695)

2. Galactokinase, EC 2.7.1.6
   ATP + D-Galactose -> ADP + D-galactopyranose 1-phosphate + H+  (cytoplasm)
   Genes: 575595.3.peg.690

3. Galactose-1-Phosphate Uridylyltransferase, EC 2.7.7.10, 2.7.7.64
   D-galactopyranose 1-phosphate + H+ + UTP <-> Diphosphate + UDP-D-galactose(2-)  (cytoplasm)
   Genes: 575595.3.peg.1187 or 575595.3.peg.1974 or 575595.3.peg.689

4. UDPglucose 4-Epimerase, EC 5.1.3.2
   UDPglucose <-> UDP-D-galactose(2-)  (cytoplasm)
   Genes: 575595.3.peg.696

5. UDPglucose-Hexose-1-Phosphate Uridylyltransferase, EC 2.7.7.12
   D-galactopyranose 1-phosphate + UDPglucose <-> D-Glucose 1-phosphate + UDP-D-galactose(2-)  (cytoplasm)

6. UTP-Glucose-1-Phosphate Uridylyltransferase, EC 2.7.7.9
   D-Glucose 1-phosphate + H+ + UTP <-> Diphosphate + UDPglucose  (cytoplasm)
   Genes: (575595.3.peg.1316 and 575595.3.peg.1317 and 575595.3.peg.1318) or 575595.3.peg.1941 or (575595.3.peg.971 and 575595.3.peg.972)

Genes: 575595.3.peg.690, 575595.3.peg.1187, 575595.3.peg.1974, 575595.3.peg.689, 575595.3.peg.1316, 575595.3.peg.1317, 575595.3.peg.1318, 575595.3.peg.1941, 575595.3.peg.971, 575595.3.peg.972, 575595.3.peg.691, 575595.3.peg.694, 575595.3.peg.695, 575595.3.peg.696